A KEGG organism pathway
Organism: Sphingomonas aerolata (Prokaryotes > Bacteria > Alphaproteobacteria > Sphingomonas) (part 1 of 7)
Genes are placed on KEGG's reference pathway by orthology. The organism may not use every step.

[Reaction sequence 1]
1. Acetyl-[acyl-carrier protein] + Malonyl-[acyl-carrier protein] <=> Acetoacetyl-[acp]. Acetyl-[acyl-carrier protein] + Malonyl-[acyl-carrier protein] <=> Acetoacetyl-[acp] + CO2 + Acyl-carrier protein (R04355, EC 2.3.1.179). Catalysed by 3-oxoacyl-[acyl-carrier-protein] synthase II: fabF (NEF64_12695).
2. Acetoacetyl-[acp] <=> (3R)-3-Hydroxybutanoyl-[acyl-carrier protein]. (3R)-3-Hydroxybutanoyl-[acyl-carrier protein] + NADP+ <=> Acetoacetyl-[acp] + NADPH + H+ (R04533, EC 1.1.1.100). Catalysed by 3-oxoacyl-[acyl-carrier protein] reductase: fabG (NEF64_12705), NEF64_15720, NEF64_17360.
3. (3R)-3-Hydroxybutanoyl-[acyl-carrier protein] <=> But-2-enoyl-[acyl-carrier protein]. (3R)-3-Hydroxybutanoyl-[acyl-carrier protein] <=> But-2-enoyl-[acyl-carrier protein] + H2O (R04428, EC 4.2.1.59). Catalysed by 3-hydroxyacyl-[acyl-carrier-protein] dehydratase: fabZ (NEF64_12520).
4. But-2-enoyl-[acyl-carrier protein] <=> Butyryl-[acp]. Butyryl-[acp] + NAD+ <=> But-2-enoyl-[acyl-carrier protein] + NADH + H+ (R04429, EC 1.3.1.9). Catalysed by enoyl-[acyl-carrier protein] reductase I: fabI (NEF64_03860); enoyl-[acyl-carrier protein] reductase II: NEF64_03215. Alternatively: Butyryl-[acp] + NADP+ <=> But-2-enoyl-[acyl-carrier protein] + NADPH + H+ (R04430, EC 1.3.1.10). Catalysed by enoyl-[acyl-carrier protein] reductase I: fabI.
5. Butyryl-[acp] + Malonyl-[acyl-carrier protein] <=> 3-Oxohexanoyl-[acp]. Butyryl-[acp] + Malonyl-[acyl-carrier protein] <=> 3-Oxohexanoyl-[acp] + CO2 + Acyl-carrier protein (R04952, EC 2.3.1.179). Catalysed by 3-oxoacyl-[acyl-carrier-protein] synthase II: fabF.
6. 3-Oxohexanoyl-[acp] <=> (3R)-3-Hydroxyhexanoyl-[acyl-carrier protein]. (3R)-3-Hydroxyhexanoyl-[acyl-carrier protein] + NADP+ <=> 3-Oxohexanoyl-[acp] + NADPH + H+ (R04953, EC 1.1.1.100). Catalysed by 3-oxoacyl-[acyl-carrier protein] reductase: fabG, NEF64_15720, NEF64_17360.
7. (3R)-3-Hydroxyhexanoyl-[acyl-carrier protein] <=> trans-Hex-2-enoyl-[acp]. (3R)-3-Hydroxyhexanoyl-[acyl-carrier protein] <=> trans-Hex-2-enoyl-[acp] + H2O (R04954, EC 4.2.1.59). Catalysed by 3-hydroxyacyl-[acyl-carrier-protein] dehydratase: fabZ.
8. trans-Hex-2-enoyl-[acp] <=> Hexanoyl-[acp]. Hexanoyl-[acp] + NAD+ <=> trans-Hex-2-enoyl-[acp] + NADH + H+ (R04955, EC 1.3.1.9). Catalysed by enoyl-[acyl-carrier protein] reductase I: fabI; enoyl-[acyl-carrier protein] reductase II: NEF64_03215. Alternatively: Hexanoyl-[acp] + NADP+ <=> trans-Hex-2-enoyl-[acp] + NADPH + H+ (R04956, EC 1.3.1.10). Catalysed by enoyl-[acyl-carrier protein] reductase I: fabI.
9. Hexanoyl-[acp] + Malonyl-[acyl-carrier protein] <=> 3-Oxooctanoyl-[acp]. Hexanoyl-[acp] + Malonyl-[acyl-carrier protein] <=> 3-Oxooctanoyl-[acp] + CO2 + Acyl-carrier protein (R04957, EC 2.3.1.179). Catalysed by 3-oxoacyl-[acyl-carrier-protein] synthase II: fabF.
10. 3-Oxooctanoyl-[acp] <=> (3R)-3-Hydroxyoctanoyl-[acyl-carrier protein]. (3R)-3-Hydroxyoctanoyl-[acyl-carrier protein] + NADP+ <=> 3-Oxooctanoyl-[acp] + NADPH + H+ (R04536, EC 1.1.1.100). Catalysed by 3-oxoacyl-[acyl-carrier protein] reductase: fabG, NEF64_15720, NEF64_17360.
11. (3R)-3-Hydroxyoctanoyl-[acyl-carrier protein] <=> trans-Oct-2-enoyl-[acp]. (3R)-3-Hydroxyoctanoyl-[acyl-carrier protein] <=> trans-Oct-2-enoyl-[acp] + H2O (R04537, EC 4.2.1.59). Catalysed by 3-hydroxyacyl-[acyl-carrier-protein] dehydratase: fabZ.
12. trans-Oct-2-enoyl-[acp] <=> Octanoyl-[acp]. Octanoyl-[acp] + NAD+ <=> trans-Oct-2-enoyl-[acp] + NADH + H+ (R04958, EC 1.3.1.9). Catalysed by enoyl-[acyl-carrier protein] reductase I: fabI; enoyl-[acyl-carrier protein] reductase II: NEF64_03215. Alternatively: Octanoyl-[acp] + NADP+ <=> trans-Oct-2-enoyl-[acp] + NADPH + H+ (R04959, EC 1.3.1.10). Catalysed by enoyl-[acyl-carrier protein] reductase I: fabI.
13. Octanoyl-[acp] + Malonyl-[acyl-carrier protein] <=> 3-Oxodecanoyl-[acp]. Octanoyl-[acp] + Malonyl-[acyl-carrier protein] <=> 3-Oxodecanoyl-[acp] + CO2 + Acyl-carrier protein (R04960, EC 2.3.1.179). Catalysed by 3-oxoacyl-[acyl-carrier-protein] synthase II: fabF.
14. 3-Oxodecanoyl-[acp] <=> (3R)-3-Hydroxydecanoyl-[acyl-carrier protein]. (3R)-3-Hydroxydecanoyl-[acyl-carrier protein] + NADP+ <=> 3-Oxodecanoyl-[acp] + NADPH (R04534, EC 1.1.1.100). Catalysed by 3-oxoacyl-[acyl-carrier protein] reductase: fabG, NEF64_15720, NEF64_17360.
15. (3R)-3-Hydroxydecanoyl-[acyl-carrier protein] <=> trans-Dec-2-enoyl-[acp]. (3R)-3-Hydroxydecanoyl-[acyl-carrier protein] <=> trans-Dec-2-enoyl-[acp] + H2O (R04535, EC 4.2.1.59). Catalysed by 3-hydroxyacyl-[acyl-carrier-protein] dehydratase: fabZ.
16. trans-Dec-2-enoyl-[acp] <=> Decanoyl-[acp]. Decanoyl-[acp] + NAD+ <=> trans-Dec-2-enoyl-[acp] + NADH + H+ (R04961, EC 1.3.1.9). Catalysed by enoyl-[acyl-carrier protein] reductase I: fabI; enoyl-[acyl-carrier protein] reductase II: NEF64_03215. Alternatively: Decanoyl-[acp] + NADP+ <=> trans-Dec-2-enoyl-[acp] + NADPH + H+ (R04962, EC 1.3.1.10). Catalysed by enoyl-[acyl-carrier protein] reductase I: fabI.
17. Decanoyl-[acp] + Malonyl-[acyl-carrier protein] <=> 3-Oxododecanoyl-[acp]. Decanoyl-[acp] + Malonyl-[acyl-carrier protein] <=> 3-Oxododecanoyl-[acp] + CO2 + Acyl-carrier protein (R04963, EC 2.3.1.179). Catalysed by 3-oxoacyl-[acyl-carrier-protein] synthase II: fabF.
18. 3-Oxododecanoyl-[acp] <=> (3R)-3-Hydroxydodecanoyl-[acyl-carrier protein]. (3R)-3-Hydroxydodecanoyl-[acyl-carrier protein] + NADP+ <=> 3-Oxododecanoyl-[acp] + NADPH + H+ (R04964, EC 1.1.1.100). Catalysed by 3-oxoacyl-[acyl-carrier protein] reductase: fabG, NEF64_15720, NEF64_17360.
19. (3R)-3-Hydroxydodecanoyl-[acyl-carrier protein] <=> trans-Dodec-2-enoyl-[acp]. (3R)-3-Hydroxydodecanoyl-[acyl-carrier protein] <=> trans-Dodec-2-enoyl-[acp] + H2O (R04965, EC 4.2.1.59). Catalysed by 3-hydroxyacyl-[acyl-carrier-protein] dehydratase: fabZ.
20. trans-Dodec-2-enoyl-[acp] <=> Dodecanoyl-[acyl-carrier protein]. Dodecanoyl-[acyl-carrier protein] + NAD+ <=> trans-Dodec-2-enoyl-[acp] + NADH + H+ (R04724, EC 1.3.1.9). Catalysed by enoyl-[acyl-carrier protein] reductase I: fabI; enoyl-[acyl-carrier protein] reductase II: NEF64_03215. Alternatively: Dodecanoyl-[acyl-carrier protein] + NADP+ <=> trans-Dodec-2-enoyl-[acp] + NADPH + H+ (R04725, EC 1.3.1.10). Catalysed by enoyl-[acyl-carrier protein] reductase I: fabI.
21. Dodecanoyl-[acyl-carrier protein] + Malonyl-[acyl-carrier protein] <=> 3-Oxotetradecanoyl-[acp]. Dodecanoyl-[acyl-carrier protein] + Malonyl-[acyl-carrier protein] <=> 3-Oxotetradecanoyl-[acp] + CO2 + Acyl-carrier protein (R04726, EC 2.3.1.179). Catalysed by 3-oxoacyl-[acyl-carrier-protein] synthase II: fabF.
22. 3-Oxotetradecanoyl-[acp] <=> (3R)-3-Hydroxytetradecanoyl-[acyl-carrier protein]. (3R)-3-Hydroxytetradecanoyl-[acyl-carrier protein] + NADP+ <=> 3-Oxotetradecanoyl-[acp] + NADPH + H+ (R04566, EC 1.1.1.100). Catalysed by 3-oxoacyl-[acyl-carrier protein] reductase: fabG, NEF64_15720, NEF64_17360.
23. (3R)-3-Hydroxytetradecanoyl-[acyl-carrier protein] <=> trans-Tetradec-2-enoyl-[acp]. (3R)-3-Hydroxytetradecanoyl-[acyl-carrier protein] <=> trans-Tetradec-2-enoyl-[acp] + H2O (R04568, EC 4.2.1.59). Catalysed by 3-hydroxyacyl-[acyl-carrier-protein] dehydratase: fabZ.
24. trans-Tetradec-2-enoyl-[acp] <=> Tetradecanoyl-[acp]. Tetradecanoyl-[acp] + NAD+ <=> trans-Tetradec-2-enoyl-[acp] + NADH + H+ (R04966, EC 1.3.1.9). Catalysed by enoyl-[acyl-carrier protein] reductase I: fabI; enoyl-[acyl-carrier protein] reductase II: NEF64_03215. Alternatively: Tetradecanoyl-[acp] + NADP+ <=> trans-Tetradec-2-enoyl-[acp] + NADPH + H+ (R04967, EC 1.3.1.10). Catalysed by enoyl-[acyl-carrier protein] reductase I: fabI.
25. Tetradecanoyl-[acp] + Malonyl-[acyl-carrier protein] <=> 3-Oxohexadecanoyl-[acp]. Tetradecanoyl-[acp] + Malonyl-[acyl-carrier protein] <=> 3-Oxohexadecanoyl-[acp] + CO2 + Acyl-carrier protein (R04968, EC 2.3.1.179). Catalysed by 3-oxoacyl-[acyl-carrier-protein] synthase II: fabF.
26. 3-Oxohexadecanoyl-[acp] <=> (3R)-3-Hydroxypalmitoyl-[acyl-carrier protein]. (3R)-3-Hydroxypalmitoyl-[acyl-carrier protein] + NADP+ <=> 3-Oxohexadecanoyl-[acp] + NADPH + H+ (R04543, EC 1.1.1.100). Catalysed by 3-oxoacyl-[acyl-carrier protein] reductase: fabG, NEF64_15720, NEF64_17360.
27. (3R)-3-Hydroxypalmitoyl-[acyl-carrier protein] <=> trans-Hexadec-2-enoyl-[acp]. (3R)-3-Hydroxypalmitoyl-[acyl-carrier protein] <=> trans-Hexadec-2-enoyl-[acp] + H2O (R04544, EC 4.2.1.59). Catalysed by 3-hydroxyacyl-[acyl-carrier-protein] dehydratase: fabZ.
28. trans-Hexadec-2-enoyl-[acp] <=> Hexadecanoyl-[acp]. Hexadecanoyl-[acp] + NAD+ <=> trans-Hexadec-2-enoyl-[acp] + NADH + H+ (R04969, EC 1.3.1.9). Catalysed by enoyl-[acyl-carrier protein] reductase I: fabI; enoyl-[acyl-carrier protein] reductase II: NEF64_03215. Alternatively: Hexadecanoyl-[acp] + NADP+ <=> trans-Hexadec-2-enoyl-[acp] + NADPH + H+ (R04970, EC 1.3.1.10). Catalysed by enoyl-[acyl-carrier protein] reductase I: fabI.

[Reaction sequence 2]
1. Palmitoyl-CoA <=> trans-Hexadec-2-enoyl-CoA. Palmitoyl-CoA + FAD <=> trans-Hexadec-2-enoyl-CoA + FADH2 (R01279, EC 1.3.8.7). Catalysed by acyl-CoA dehydrogenase: NEF64_06145, NEF64_06185.
2. trans-Hexadec-2-enoyl-CoA <=> (S)-3-Hydroxyhexadecanoyl-CoA. (S)-3-Hydroxyhexadecanoyl-CoA <=> trans-Hexadec-2-enoyl-CoA + H2O (R04738, EC 4.2.1.17). Catalysed by enoyl-CoA hydratase: NEF64_04285.
3. (S)-3-Hydroxyhexadecanoyl-CoA <=> 3-Oxopalmitoyl-CoA. (S)-3-Hydroxyhexadecanoyl-CoA + NAD+ <=> 3-Oxopalmitoyl-CoA + NADH + H+ (R04737, EC 1.1.1.35). Catalysed by 3-hydroxyacyl-CoA dehydrogenase: NEF64_06190, NEF64_11320.
4. 3-Oxopalmitoyl-CoA <=> Tetradecanoyl-CoA + Acetyl-CoA. Tetradecanoyl-CoA + Acetyl-CoA <=> CoA + 3-Oxopalmitoyl-CoA (R03991, EC 2.3.1.16). Catalysed by acetyl-CoA acyltransferase: NEF64_11185, NEF64_16265, NEF64_11315.
5. Tetradecanoyl-CoA <=> trans-Tetradec-2-enoyl-CoA. Tetradecanoyl-CoA + FAD <=> trans-Tetradec-2-enoyl-CoA + FADH2 (R03990, EC 1.3.8.7). Catalysed by acyl-CoA dehydrogenase: NEF64_06145, NEF64_06185.
6. trans-Tetradec-2-enoyl-CoA <=> (S)-3-Hydroxytetradecanoyl-CoA. (S)-3-Hydroxytetradecanoyl-CoA <=> trans-Tetradec-2-enoyl-CoA + H2O (R04740, EC 4.2.1.17). Catalysed by enoyl-CoA hydratase: NEF64_04285.
7. (S)-3-Hydroxytetradecanoyl-CoA <=> 3-Oxotetradecanoyl-CoA. (S)-3-Hydroxytetradecanoyl-CoA + NAD+ <=> 3-Oxotetradecanoyl-CoA + NADH (R04739, EC 1.1.1.35). Catalysed by 3-hydroxyacyl-CoA dehydrogenase: NEF64_06190, NEF64_11320.
8. 3-Oxotetradecanoyl-CoA <=> Lauroyl-CoA + Acetyl-CoA. Lauroyl-CoA + Acetyl-CoA <=> CoA + 3-Oxotetradecanoyl-CoA (R03858, EC 2.3.1.16). Catalysed by acetyl-CoA acyltransferase: NEF64_11185, NEF64_16265, NEF64_11315.
9. Lauroyl-CoA <=> 2-trans-Dodecenoyl-CoA. Lauroyl-CoA + FAD <=> 2-trans-Dodecenoyl-CoA + FADH2 (R03857, EC 1.3.8.7). Catalysed by acyl-CoA dehydrogenase: NEF64_06145, NEF64_06185.
10. 2-trans-Dodecenoyl-CoA <=> (S)-3-Hydroxydodecanoyl-CoA. (S)-3-Hydroxydodecanoyl-CoA <=> 2-trans-Dodecenoyl-CoA + H2O (R04170, EC 4.2.1.17). Catalysed by enoyl-CoA hydratase: NEF64_04285.
11. (S)-3-Hydroxydodecanoyl-CoA <=> 3-Oxododecanoyl-CoA. (S)-3-Hydroxydodecanoyl-CoA + NAD+ <=> 3-Oxododecanoyl-CoA + NADH + H+ (R04741, EC 1.1.1.35). Catalysed by 3-hydroxyacyl-CoA dehydrogenase: NEF64_06190, NEF64_11320.
12. 3-Oxododecanoyl-CoA <=> Decanoyl-CoA + Acetyl-CoA. Decanoyl-CoA + Acetyl-CoA <=> CoA + 3-Oxododecanoyl-CoA (R04742, EC 2.3.1.16). Catalysed by acetyl-CoA acyltransferase: NEF64_11185, NEF64_16265, NEF64_11315.
13. Decanoyl-CoA <=> trans-Dec-2-enoyl-CoA. Decanoyl-CoA + FAD <=> trans-Dec-2-enoyl-CoA + FADH2 (R04754, EC 1.3.8.7). Catalysed by acyl-CoA dehydrogenase: NEF64_06145, NEF64_06185.
14. trans-Dec-2-enoyl-CoA <=> (S)-Hydroxydecanoyl-CoA. (S)-Hydroxydecanoyl-CoA <=> trans-Dec-2-enoyl-CoA + H2O (R04744, EC 4.2.1.17). Catalysed by enoyl-CoA hydratase: NEF64_04285.
15. (S)-Hydroxydecanoyl-CoA <=> 3-Oxodecanoyl-CoA. (S)-Hydroxydecanoyl-CoA + NAD+ <=> 3-Oxodecanoyl-CoA + NADH + H+ (R04743, EC 1.1.1.35). Catalysed by 3-hydroxyacyl-CoA dehydrogenase: NEF64_06190, NEF64_11320.
16. 3-Oxodecanoyl-CoA <=> Octanoyl-CoA + Acetyl-CoA. Octanoyl-CoA + Acetyl-CoA <=> CoA + 3-Oxodecanoyl-CoA (R03778, EC 2.3.1.16). Catalysed by acetyl-CoA acyltransferase: NEF64_11185, NEF64_16265, NEF64_11315.
17. Octanoyl-CoA <=> trans-Oct-2-enoyl-CoA. Octanoyl-CoA + FAD <=> trans-Oct-2-enoyl-CoA + FADH2 (R03777, EC 1.3.8.7). Catalysed by acyl-CoA dehydrogenase: NEF64_06145, NEF64_06185.
18. trans-Oct-2-enoyl-CoA <=> (S)-3-Hydroxyoctanoyl-CoA. (S)-3-Hydroxyoctanoyl-CoA <=> trans-Oct-2-enoyl-CoA + H2O (R04746, EC 4.2.1.17). Catalysed by enoyl-CoA hydratase: NEF64_04285.
19. (S)-3-Hydroxyoctanoyl-CoA <=> 3-Oxooctanoyl-CoA. (S)-3-Hydroxyoctanoyl-CoA + NAD+ <=> 3-Oxooctanoyl-CoA + NADH + H+ (R04745, EC 1.1.1.35). Catalysed by 3-hydroxyacyl-CoA dehydrogenase: NEF64_06190, NEF64_11320.
20. 3-Oxooctanoyl-CoA <=> Hexanoyl-CoA + Acetyl-CoA. Hexanoyl-CoA + Acetyl-CoA <=> CoA + 3-Oxooctanoyl-CoA (R04747, EC 2.3.1.16). Catalysed by acetyl-CoA acyltransferase: NEF64_11185, NEF64_16265, NEF64_11315.
21. Hexanoyl-CoA <=> trans-Hex-2-enoyl-CoA. Hexanoyl-CoA + FAD <=> trans-Hex-2-enoyl-CoA + FADH2 (R04751, EC 1.3.8.7). Catalysed by acyl-CoA dehydrogenase: NEF64_06145, NEF64_06185.
22. trans-Hex-2-enoyl-CoA <=> (S)-Hydroxyhexanoyl-CoA. (S)-Hydroxyhexanoyl-CoA <=> trans-Hex-2-enoyl-CoA + H2O (R04749, EC 4.2.1.17). Catalysed by enoyl-CoA hydratase: NEF64_04285.
23. (S)-Hydroxyhexanoyl-CoA <=> 3-Oxohexanoyl-CoA. (S)-Hydroxyhexanoyl-CoA + NAD+ <=> 3-Oxohexanoyl-CoA + NADH + H+ (R04748, EC 1.1.1.35). Catalysed by 3-hydroxyacyl-CoA dehydrogenase: NEF64_06190, NEF64_11320.
24. 3-Oxohexanoyl-CoA <=> Butanoyl-CoA + Acetyl-CoA. Acetyl-CoA + Butanoyl-CoA <=> CoA + 3-Oxohexanoyl-CoA (R01177, EC 2.3.1.16, 2.3.1.9). Catalysed by acetyl-CoA C-acetyltransferase: NEF64_11185, NEF64_15390, NEF64_15415, NEF64_16265; acetyl-CoA acyltransferase: NEF64_11185, NEF64_16265, NEF64_11315.
25. Butanoyl-CoA <=> Crotonoyl-CoA. Butanoyl-CoA + FAD <=> FADH2 + Crotonoyl-CoA (R01175, EC 1.3.8.7). Catalysed by acyl-CoA dehydrogenase: NEF64_06145, NEF64_06185.
26. Crotonoyl-CoA <=> (S)-3-Hydroxybutanoyl-CoA. (S)-3-Hydroxybutanoyl-CoA <=> Crotonoyl-CoA + H2O (R03026, EC 4.2.1.17). Catalysed by enoyl-CoA hydratase: NEF64_04285.
27. (S)-3-Hydroxybutanoyl-CoA <=> Acetoacetyl-CoA. (S)-3-Hydroxybutanoyl-CoA + NAD+ <=> Acetoacetyl-CoA + NADH + H+ (R01975, EC 1.1.1.35). Catalysed by 3-hydroxyacyl-CoA dehydrogenase: NEF64_06190, NEF64_11320.
28. Acetoacetyl-CoA <=> Acetyl-CoA. 2 Acetyl-CoA <=> CoA + Acetoacetyl-CoA (R00238, EC 2.3.1.16, 2.3.1.9). Catalysed by acetyl-CoA C-acetyltransferase: NEF64_11185, NEF64_15390, NEF64_15415, NEF64_16265; acetyl-CoA acyltransferase: NEF64_11185, NEF64_16265, NEF64_11315.

[Reaction sequence 3]
1. Acetyl-CoA + Oxaloacetate <=> Citrate. Citrate + CoA <=> Acetyl-CoA + H2O + Oxaloacetate (R00351, EC 2.3.3.1). Catalysed by citrate synthase: NEF64_06420.
2. Citrate <=> Isocitrate. Citrate <=> cis-Aconitate + H2O (R01325, EC 4.2.1.3). Catalysed by aconitate hydratase: acnA (NEF64_16065). Then: Isocitrate <=> cis-Aconitate + H2O (R01900, EC 4.2.1.3). Catalysed by aconitate hydratase: acnA. Alternatively: Citrate <=> Isocitrate (R01324, EC 4.2.1.3). Catalysed by aconitate hydratase: acnA.
3. Isocitrate <=> 2-Oxoglutarate. Isocitrate + NADP+ <=> Oxalosuccinate + NADPH + H+ (R01899, EC 1.1.1.42). Catalysed by isocitrate dehydrogenase: NEF64_12590. Then: Oxalosuccinate <=> 2-Oxoglutarate + CO2 (R00268, EC 1.1.1.42). Catalysed by isocitrate dehydrogenase: NEF64_12590. Alternatively: Isocitrate + NADP+ <=> 2-Oxoglutarate + CO2 + NADPH + H+ (R00267, EC 1.1.1.42). Catalysed by isocitrate dehydrogenase: NEF64_12590.
4. 2-Oxoglutarate + Enzyme N6-(lipoyl)lysine => [Dihydrolipoyllysine-residue succinyltransferase] S-succinyldihydrolipoyllysine. 2-Oxoglutarate + Thiamin diphosphate <=> 3-Carboxy-1-hydroxypropyl-ThPP + CO2 (R00621, EC 1.2.4.2). Catalysed by 2-oxoglutarate dehydrogenase E1 component: NEF64_15640. Then: 3-Carboxy-1-hydroxypropyl-ThPP + Enzyme N6-(lipoyl)lysine <=> [Dihydrolipoyllysine-residue succinyltransferase] S-succinyldihydrolipoyllysine + Thiamin diphosphate (R03316, EC 1.2.4.2). Catalysed by 2-oxoglutarate dehydrogenase E1 component: NEF64_15640. Alternatively: 2-Oxoglutarate + Enzyme N6-(lipoyl)lysine <=> [Dihydrolipoyllysine-residue succinyltransferase] S-succinyldihydrolipoyllysine + CO2 (R01700, EC 1.2.4.2). Catalysed by 2-oxoglutarate dehydrogenase E1 component: NEF64_15640.
5. [Dihydrolipoyllysine-residue succinyltransferase] S-succinyldihydrolipoyllysine => Succinyl-CoA + Enzyme N6-(dihydrolipoyl)lysine. Succinyl-CoA + Enzyme N6-(dihydrolipoyl)lysine <=> CoA + [Dihydrolipoyllysine-residue succinyltransferase] S-succinyldihydrolipoyllysine (R02570, EC 2.3.1.61). Catalysed by 2-oxoglutarate dehydrogenase E2 component (dihydrolipoamide succinyltransferase): odhB (NEF64_15635).
6. Enzyme N6-(dihydrolipoyl)lysine <=> Enzyme N6-(lipoyl)lysine. Enzyme N6-(dihydrolipoyl)lysine + NAD+ <=> Enzyme N6-(lipoyl)lysine + NADH + H+ (R07618, EC 1.8.1.4). Catalysed by dihydrolipoyl dehydrogenase: lpdA (NEF64_05365), NEF64_11295, lpdA (NEF64_15630).
7. Succinyl-CoA <=> Succinate. ATP + Succinate + CoA <=> ADP + Orthophosphate + Succinyl-CoA (R00405, EC 6.2.1.5). Catalysed by succinyl-CoA synthetase alpha subunit: sucD (NEF64_15645); succinyl-CoA synthetase beta subunit: sucC (NEF64_01600).
8. Succinate <=> Fumarate. Quinone + Succinate <=> Hydroquinone + Fumarate (R02164, EC 1.3.5.1). Catalysed by succinate dehydrogenase flavoprotein subunit: sdhA (NEF64_15695); succinate dehydrogenase iron-sulfur subunit: NEF64_15670; succinate dehydrogenase cytochrome b subunit: sdhC (NEF64_15705); succinate dehydrogenase membrane anchor subunit: sdhD (NEF64_15700).
9. Fumarate <=> (S)-Malate. (S)-Malate <=> Fumarate + H2O (R01082, EC 4.2.1.2). Catalysed by fumarate hydratase, class I: NEF64_15130; fumarate hydratase, class II: fumC (NEF64_18085).
10. (S)-Malate <=> Oxaloacetate. (S)-Malate + NAD+ <=> Oxaloacetate + NADH + H+ (R00342, EC 1.1.1.37). Catalysed by malate dehydrogenase: mdh (NEF64_15655), NEF64_18420. Alternatively: (S)-Malate + Quinone <=> Oxaloacetate + Hydroquinone (R00361, EC 1.1.5.4). Catalysed by malate dehydrogenase (quinone): mqo (NEF64_04060).

[Reaction sequence 4 (genes listed for only part of it)]
1. GTP <=> Formamidopyrimidine nucleoside triphosphate. GTP + H2O <=> Formamidopyrimidine nucleoside triphosphate (R00428, EC 3.5.4.16). Catalysed by GTP cyclohydrolase IA: folE (NEF64_14370).
2. Formamidopyrimidine nucleoside triphosphate <=> 2,5-Diaminopyrimidine nucleoside triphosphate. Formamidopyrimidine nucleoside triphosphate + H2O <=> 2,5-Diaminopyrimidine nucleoside triphosphate + Formate (R05046, EC 3.5.4.16). Catalysed by GTP cyclohydrolase IA: folE.
3. 2,5-Diaminopyrimidine nucleoside triphosphate <=> 2,5-Diamino-6-(5'-triphosphoryl-3',4'-trihydroxy-2'-oxopentyl)-amino-4-oxopyrimidine (R05048, EC 3.5.4.16). Catalysed by GTP cyclohydrolase IA: folE.
4. 2,5-Diamino-6-(5'-triphosphoryl-3',4'-trihydroxy-2'-oxopentyl)-amino-4-oxopyrimidine <=> 7,8-Dihydroneopterin 3'-triphosphate. 7,8-Dihydroneopterin 3'-triphosphate + H2O <=> 2,5-Diamino-6-(5'-triphosphoryl-3',4'-trihydroxy-2'-oxopentyl)-amino-4-oxopyrimidine (R04639, EC 3.5.4.16). Catalysed by GTP cyclohydrolase IA: folE.
5. 7,8-Dihydroneopterin 3'-triphosphate <=> Dihydroneopterin phosphate. Reaction R04638. No gene is listed for this step.
6. Dihydroneopterin phosphate <=> 7,8-Dihydroneopterin. Reaction R04621. No gene is listed for this step.
* Alternative to steps 5-6: 7,8-Dihydroneopterin 3'-triphosphate <=> 7,8-Dihydroneopterin. 7,8-Dihydroneopterin 3'-triphosphate + 3 H2O <=> 7,8-Dihydroneopterin + 3 Orthophosphate (R04620, EC 3.1.3.1). Catalysed by alkaline phosphatase D: NEF64_10815, NEF64_18265.
7. 7,8-Dihydroneopterin <=> 6-(Hydroxymethyl)-7,8-dihydropterin. 7,8-Dihydroneopterin <=> Glycolaldehyde + 6-(Hydroxymethyl)-7,8-dihydropterin (R03504, EC 4.1.2.25). Catalysed by 7,8-dihydroneopterin aldolase/epimerase/oxygenase: NEF64_06840, NEF64_14360.
8. 6-(Hydroxymethyl)-7,8-dihydropterin <=> 6-Hydroxymethyl-7,8-dihydropterin diphosphate. ATP + 6-(Hydroxymethyl)-7,8-dihydropterin <=> AMP + 6-Hydroxymethyl-7,8-dihydropterin diphosphate (R03503, EC 2.7.6.3). Catalysed by 2-amino-4-hydroxy-6-hydroxymethyldihydropteridine diphosphokinase: folK (NEF64_02470).
9. From the product of step 7: 6-(Hydroxymethyl)-7,8-dihydropterin <=> Dihydropteroate. 6-(Hydroxymethyl)-7,8-dihydropterin + 4-Aminobenzoate <=> Dihydropteroate + H2O (R03066, EC 2.5.1.15). Catalysed by dihydropteroate synthase: folP (NEF64_02570).
10. From the product of step 8: 6-Hydroxymethyl-7,8-dihydropterin diphosphate <=> Dihydropteroate. 6-Hydroxymethyl-7,8-dihydropterin diphosphate + 4-Aminobenzoate <=> Diphosphate + Dihydropteroate (R03067, EC 2.5.1.15). Catalysed by dihydropteroate synthase: folP.
11. Dihydropteroate <=> Dihydrofolate. ATP + Dihydropteroate + L-Glutamate <=> ADP + Orthophosphate + Dihydrofolate (R02237, EC 6.3.2.12, 6.3.2.17). Catalysed by dihydrofolate synthase / folylpolyglutamate synthase: NEF64_13215.
12. Dihydrofolate <=> Tetrahydrofolate. Tetrahydrofolate + NAD+ <=> Dihydrofolate + NADH + H+ (R00936, EC 1.5.1.3). Catalysed by dihydrofolate reductase: NEF64_15330. Alternatively: Tetrahydrofolate + NADP+ <=> Dihydrofolate + NADPH + H+ (R00939, EC 1.5.1.3). Catalysed by dihydrofolate reductase: NEF64_15330.

[Reaction sequence 5]
1. beta-D-Glucose 6-phosphate <=> D-Glucono-1,5-lactone 6-phosphate. beta-D-Glucose 6-phosphate + NADP+ <=> D-Glucono-1,5-lactone 6-phosphate + NADPH + H+ (R02736, EC 1.1.1.363, 1.1.1.49). Catalysed by glucose-6-phosphate 1-dehydrogenase: zwf (NEF64_05295), zwf (NEF64_12665). Alternatively: beta-D-Glucose 6-phosphate + NAD+ <=> D-Glucono-1,5-lactone 6-phosphate + NADH + H+ (R10907, EC 1.1.1.363). Catalysed by glucose-6-phosphate 1-dehydrogenase: zwf.
2. D-Glucono-1,5-lactone 6-phosphate <=> 6-Phospho-D-gluconate. D-Glucono-1,5-lactone 6-phosphate + H2O <=> 6-Phospho-D-gluconate (R02035, EC 3.1.1.31). Catalysed by 6-phosphogluconolactonase: pgl (NEF64_12670).
3. 6-Phospho-D-gluconate <=> D-Ribulose 5-phosphate. 6-Phospho-D-gluconate + NADP+ <=> D-Ribulose 5-phosphate + CO2 + NADPH + H+ (R01528, EC 1.1.1.44). Catalysed by 6-phosphogluconate dehydrogenase: gnd (NEF64_16025). Alternatively: 6-Phospho-D-gluconate + NAD+ <=> D-Ribulose 5-phosphate + CO2 + NADH + H+ (R10221, EC 1.1.1.343). Catalysed by 6-phosphogluconate dehydrogenase: gnd.
4. D-Ribulose 5-phosphate <=> D-Xylulose 5-phosphate (R01529, EC 5.1.3.1). Catalysed by ribulose-phosphate 3-epimerase: rpe (NEF64_01130).
5. From the product of step 3: D-Ribulose 5-phosphate <=> D-Ribose 5-phosphate. D-Ribose 5-phosphate <=> D-Ribulose 5-phosphate (R01056, EC 5.3.1.6). Catalysed by ribose 5-phosphate isomerase A: rpiA (NEF64_16040); ribose 5-phosphate isomerase B: rpiB (NEF64_02410).
6. D-Ribose 5-phosphate + D-Xylulose 5-phosphate <=> Sedoheptulose 7-phosphate + D-Glyceraldehyde 3-phosphate. Sedoheptulose 7-phosphate + D-Glyceraldehyde 3-phosphate <=> D-Ribose 5-phosphate + D-Xylulose 5-phosphate (R01641, EC 2.2.1.1). Catalysed by transketolase: tkt (NEF64_16035).
7. Sedoheptulose 7-phosphate + D-Glyceraldehyde 3-phosphate <=> D-Erythrose 4-phosphate + D-Fructose 6-phosphate (R08575, EC 2.2.1.2). Catalysed by transaldolase: tal (NEF64_16030).
8. D-Erythrose 4-phosphate + D-Xylulose 5-phosphate <=> D-Fructose 6-phosphate + D-Glyceraldehyde 3-phosphate. D-Fructose 6-phosphate + D-Glyceraldehyde 3-phosphate <=> D-Erythrose 4-phosphate + D-Xylulose 5-phosphate (R01067, EC 2.2.1.1). Catalysed by transketolase: tkt.
9. D-Fructose 6-phosphate <=> alpha-D-Glucose 6-phosphate. alpha-D-Glucose 6-phosphate <=> D-Fructose 6-phosphate (R13199, EC 5.3.1.9). Catalysed by glucose-6-phosphate isomerase: pgi (NEF64_15165).
10. alpha-D-Glucose 6-phosphate <=> beta-D-Glucose 6-phosphate (R02739, EC 5.3.1.9). Catalysed by glucose-6-phosphate isomerase: pgi.

[Reaction sequence 6]
1. Pyruvate <=> (S)-2-Acetolactate. (S)-2-Acetolactate + CO2 <=> 2 Pyruvate (R00226, EC 2.2.1.6). Catalysed by acetolactate synthase I/II/III large subunit: NEF64_14330, NEF64_14800; acetolactate synthase I/III small subunit: ilvN (NEF64_14335).
2. (S)-2-Acetolactate <=> 3-Hydroxy-3-methyl-2-oxobutanoic acid (R05071, EC 1.1.1.86). Catalysed by ketol-acid reductoisomerase: ilvC (NEF64_14340).
3. 3-Hydroxy-3-methyl-2-oxobutanoic acid => (R)-2,3-Dihydroxy-3-methylbutanoate. (R)-2,3-Dihydroxy-3-methylbutanoate + NADP+ <=> 3-Hydroxy-3-methyl-2-oxobutanoic acid + NADPH + H+ (R04440, EC 1.1.1.86). Catalysed by ketol-acid reductoisomerase: ilvC.
* Alternative to steps 2-3: (S)-2-Acetolactate => (R)-2,3-Dihydroxy-3-methylbutanoate. (R)-2,3-Dihydroxy-3-methylbutanoate + NADP+ <=> (S)-2-Acetolactate + NADPH + H+ (R04439, EC 1.1.1.86). Catalysed by ketol-acid reductoisomerase: ilvC.
4. (R)-2,3-Dihydroxy-3-methylbutanoate <=> 3-Methyl-2-oxobutanoic acid. (R)-2,3-Dihydroxy-3-methylbutanoate <=> 3-Methyl-2-oxobutanoic acid + H2O (R04441, EC 4.2.1.9). Catalysed by dihydroxy-acid dehydratase: ilvD (NEF64_10020).
5. 3-Methyl-2-oxobutanoic acid <=> L-Valine. L-Valine + 2-Oxoglutarate <=> 3-Methyl-2-oxobutanoic acid + L-Glutamate (R01214, EC 2.6.1.42). Catalysed by branched-chain amino acid aminotransferase: NEF64_11770.
6. New starting compound: 2-Oxobutanoate <=> (S)-2-Aceto-2-hydroxybutanoate. Pyruvate + 2-Oxobutanoate <=> (S)-2-Aceto-2-hydroxybutanoate + CO2 (R08648, EC 2.2.1.6). Catalysed by acetolactate synthase I/II/III large subunit: NEF64_14330, NEF64_14800; acetolactate synthase I/III small subunit: ilvN.
7. (S)-2-Aceto-2-hydroxybutanoate <=> (R)-3-Hydroxy-3-methyl-2-oxopentanoate (R05069, EC 1.1.1.86). Catalysed by ketol-acid reductoisomerase: ilvC.
8. (R)-3-Hydroxy-3-methyl-2-oxopentanoate => (R)-2,3-Dihydroxy-3-methylpentanoate. (R)-2,3-Dihydroxy-3-methylpentanoate + NADP+ <=> (R)-3-Hydroxy-3-methyl-2-oxopentanoate + NADPH + H+ (R05068, EC 1.1.1.86). Catalysed by ketol-acid reductoisomerase: ilvC.
9. (R)-2,3-Dihydroxy-3-methylpentanoate <=> (S)-3-Methyl-2-oxopentanoic acid. (R)-2,3-Dihydroxy-3-methylpentanoate <=> (S)-3-Methyl-2-oxopentanoic acid + H2O (R05070, EC 4.2.1.9). Catalysed by dihydroxy-acid dehydratase: ilvD.
10. (S)-3-Methyl-2-oxopentanoic acid <=> L-Isoleucine. L-Isoleucine + 2-Oxoglutarate <=> (S)-3-Methyl-2-oxopentanoic acid + L-Glutamate (R02199, EC 2.6.1.42). Catalysed by branched-chain amino acid aminotransferase: NEF64_11770.

[Reaction sequence 7]
1. 5-Phospho-alpha-D-ribose 1-diphosphate + L-Glutamine <=> 5-Phosphoribosylamine. 5-Phosphoribosylamine + Diphosphate + L-Glutamate <=> L-Glutamine + 5-Phospho-alpha-D-ribose 1-diphosphate + H2O (R01072, EC 2.4.2.14). Catalysed by amidophosphoribosyltransferase: purF (NEF64_10470).
2. 5-Phosphoribosylamine <=> 5'-Phosphoribosylglycinamide. ATP + 5-Phosphoribosylamine + Glycine <=> ADP + Orthophosphate + 5'-Phosphoribosylglycinamide (R04144, EC 6.3.4.13). Catalysed by phosphoribosylamine---glycine ligase: purD (NEF64_02955).
3. 5'-Phosphoribosylglycinamide <=> 5'-Phosphoribosyl-N-formylglycinamide. 10-Formyltetrahydrofolate + 5'-Phosphoribosylglycinamide <=> Tetrahydrofolate + 5'-Phosphoribosyl-N-formylglycinamide (R04325, EC 2.1.2.2). Catalysed by phosphoribosylglycinamide formyltransferase 1: purN (NEF64_10175).
4. 5'-Phosphoribosyl-N-formylglycinamide <=> 2-(Formamido)-N1-(5'-phosphoribosyl)acetamidine. ATP + 5'-Phosphoribosyl-N-formylglycinamide + L-Glutamine + H2O <=> ADP + Orthophosphate + 2-(Formamido)-N1-(5'-phosphoribosyl)acetamidine + L-Glutamate (R04463, EC 6.3.5.3). Catalysed by phosphoribosylformylglycinamidine synthase subunit PurS: purS (NEF64_06785); phosphoribosylformylglycinamidine synthase subunit PurQ / glutaminase: purQ (NEF64_06780); phosphoribosylformylglycinamidine synthase subunit PurL: purL (NEF64_05795).
5. 2-(Formamido)-N1-(5'-phosphoribosyl)acetamidine <=> Aminoimidazole ribotide. ATP + 2-(Formamido)-N1-(5'-phosphoribosyl)acetamidine <=> ADP + Orthophosphate + Aminoimidazole ribotide (R04208, EC 6.3.3.1). Catalysed by phosphoribosylformylglycinamidine cyclo-ligase: purM (NEF64_10180).
6. Aminoimidazole ribotide <=> 5-Carboxyamino-1-(5-phospho-D-ribosyl)imidazole. ATP + Aminoimidazole ribotide + HCO3- <=> ADP + Orthophosphate + 5-Carboxyamino-1-(5-phospho-D-ribosyl)imidazole (R07404, EC 6.3.4.18). Catalysed by 5-(carboxyamino)imidazole ribonucleotide synthase: NEF64_17585.
7. 5-Carboxyamino-1-(5-phospho-D-ribosyl)imidazole <=> 1-(5-Phospho-D-ribosyl)-5-amino-4-imidazolecarboxylate (R07405, EC 5.4.99.18). Catalysed by 5-(carboxyamino)imidazole ribonucleotide mutase: purE (NEF64_17590).
8. 1-(5-Phospho-D-ribosyl)-5-amino-4-imidazolecarboxylate <=> 1-(5'-Phosphoribosyl)-5-amino-4-(N-succinocarboxamide)-imidazole. ATP + 1-(5-Phospho-D-ribosyl)-5-amino-4-imidazolecarboxylate + L-Aspartate <=> ADP + Orthophosphate + 1-(5'-Phosphoribosyl)-5-amino-4-(N-succinocarboxamide)-imidazole (R04591, EC 6.3.2.6). Catalysed by phosphoribosylaminoimidazole-succinocarboxamide synthase: NEF64_06790.
9. 1-(5'-Phosphoribosyl)-5-amino-4-(N-succinocarboxamide)-imidazole <=> 1-(5'-Phosphoribosyl)-5-amino-4-imidazolecarboxamide. 1-(5'-Phosphoribosyl)-5-amino-4-(N-succinocarboxamide)-imidazole <=> Fumarate + 1-(5'-Phosphoribosyl)-5-amino-4-imidazolecarboxamide (R04559, EC 4.3.2.2). Catalysed by adenylosuccinate lyase: purB (NEF64_14915).
10. 1-(5'-Phosphoribosyl)-5-amino-4-imidazolecarboxamide <=> 1-(5'-Phosphoribosyl)-5-formamido-4-imidazolecarboxamide. 10-Formyltetrahydrofolate + 1-(5'-Phosphoribosyl)-5-amino-4-imidazolecarboxamide <=> Tetrahydrofolate + 1-(5'-Phosphoribosyl)-5-formamido-4-imidazolecarboxamide (R04560, EC 2.1.2.3). Catalysed by phosphoribosylaminoimidazolecarboxamide formyltransferase / IMP cyclohydrolase: purH (NEF64_01120).
11. 1-(5'-Phosphoribosyl)-5-formamido-4-imidazolecarboxamide <=> IMP. IMP + H2O <=> 1-(5'-Phosphoribosyl)-5-formamido-4-imidazolecarboxamide (R01127, EC 3.5.4.10). Catalysed by phosphoribosylaminoimidazolecarboxamide formyltransferase / IMP cyclohydrolase: purH.

[Reaction sequence 8]
1. Uroporphyrinogen III <=> Precorrin 2. 2 S-Adenosyl-L-methionine + Uroporphyrinogen III <=> 2 S-Adenosyl-L-homocysteine + Precorrin 2 (R03194, EC 2.1.1.107). Catalysed by uroporphyrin-III C-methyltransferase: cobA (NEF64_06505), cobA (NEF64_06930).
2. Precorrin 2 <=> Precorrin 3A. S-Adenosyl-L-methionine + Precorrin 2 <=> S-Adenosyl-L-homocysteine + Precorrin 3A + H+ (R03948, EC 2.1.1.130). Catalysed by precorrin-2/cobalt-factor-2 C20-methyltransferase: cobI (NEF64_06470).
3. Precorrin 3A <=> Precorrin 3B. Precorrin 3A + Oxygen + NADH + H+ <=> Precorrin 3B + NAD+ + H2O (R05217, EC 1.14.13.83). Catalysed by precorrin-3B synthase: NEF64_06460.

Name of this pathway: Metabolic pathways - Sphingomonas aerolata
KEGG pathway saer01100
Class: Pathway map
